Biosynthesis of secondary metabolites - Kerstersia gyiorum (part 1 of 2)
KEGG pathway kgy01110
Organism: Kerstersia gyiorum (Prokaryotes > Bacteria > Betaproteobacteria > Kerstersia)
Derived from the reference map by orthology, which does not show that the pathway is active here.
Class: Pathway map

## Valine/isoleucine biosynthesis, pyruvate => valine / 2-oxobutanoate => isoleucine (module M00019, complete in this genome)
1) Pyruvate <=> (S)-2-Acetolactate. (S)-2-Acetolactate + CO2 <=> 2 Pyruvate (R00226, EC 2.2.1.6). Catalysed by acetolactate synthase I/II/III large subunit: EHF36_01300, EHF36_15160; acetolactate synthase I/III small subunit: ilvN (EHF36_10005).
2) (S)-2-Acetolactate <=> 3-Hydroxy-3-methyl-2-oxobutanoic acid (R05071, EC 1.1.1.86). Catalysed by ketol-acid reductoisomerase: ilvC (EHF36_10000).
3) 3-Hydroxy-3-methyl-2-oxobutanoic acid <=> (R)-2,3-Dihydroxy-3-methylbutanoate. (R)-2,3-Dihydroxy-3-methylbutanoate + NADP+ <=> 3-Hydroxy-3-methyl-2-oxobutanoic acid + NADPH + H+ (R04440, EC 1.1.1.86). Catalysed by ketol-acid reductoisomerase: ilvC.
Alternative to steps 2-3: (S)-2-Acetolactate => (R)-2,3-Dihydroxy-3-methylbutanoate. (R)-2,3-Dihydroxy-3-methylbutanoate + NADP+ <=> (S)-2-Acetolactate + NADPH + H+ (R04439, EC 1.1.1.86). Catalysed by ketol-acid reductoisomerase: ilvC.
4) (R)-2,3-Dihydroxy-3-methylbutanoate <=> 3-Methyl-2-oxobutanoic acid. (R)-2,3-Dihydroxy-3-methylbutanoate <=> 3-Methyl-2-oxobutanoic acid + H2O (R04441, EC 4.2.1.9). Catalysed by dihydroxy-acid dehydratase: EHF36_01865, EHF36_02170.
5) 3-Methyl-2-oxobutanoic acid <=> L-Valine. L-Valine + 2-Oxoglutarate <=> 3-Methyl-2-oxobutanoic acid + L-Glutamate (R01214, EC 2.6.1.42). Catalysed by branched-chain amino acid aminotransferase: EHF36_13100.
6) New starting compound: 2-Oxobutanoate <=> (S)-2-Aceto-2-hydroxybutanoate. Pyruvate + 2-Oxobutanoate <=> (S)-2-Aceto-2-hydroxybutanoate + CO2 (R08648, EC 2.2.1.6). Catalysed by acetolactate synthase I/II/III large subunit: EHF36_01300, EHF36_15160; acetolactate synthase I/III small subunit: ilvN.
7) (S)-2-Aceto-2-hydroxybutanoate <=> (R)-3-Hydroxy-3-methyl-2-oxopentanoate (R05069, EC 1.1.1.86). Catalysed by ketol-acid reductoisomerase: ilvC.
8) (R)-3-Hydroxy-3-methyl-2-oxopentanoate <=> (R)-2,3-Dihydroxy-3-methylpentanoate. (R)-2,3-Dihydroxy-3-methylpentanoate + NADP+ <=> (R)-3-Hydroxy-3-methyl-2-oxopentanoate + NADPH + H+ (R05068, EC 1.1.1.86). Catalysed by ketol-acid reductoisomerase: ilvC.
9) (R)-2,3-Dihydroxy-3-methylpentanoate <=> (S)-3-Methyl-2-oxopentanoic acid. (R)-2,3-Dihydroxy-3-methylpentanoate <=> (S)-3-Methyl-2-oxopentanoic acid + H2O (R05070, EC 4.2.1.9). Catalysed by dihydroxy-acid dehydratase: EHF36_01865, EHF36_02170.
10) (S)-3-Methyl-2-oxopentanoic acid <=> L-Isoleucine. L-Isoleucine + 2-Oxoglutarate <=> (S)-3-Methyl-2-oxopentanoic acid + L-Glutamate (R02199, EC 2.6.1.42). Catalysed by branched-chain amino acid aminotransferase: EHF36_13100.

## Heme biosynthesis, plants and bacteria, glutamate => heme (module M00121, complete in this genome)
1) L-Glutamate <=> L-Glutamyl-tRNA(Glu). tRNA(Glu) + L-Glutamate + ATP <=> L-Glutamyl-tRNA(Glu) + Diphosphate + AMP (R05578, EC 6.1.1.17). Catalysed by glutamyl-tRNA synthetase: EHF36_00980.
2) L-Glutamyl-tRNA(Glu) <=> (S)-4-Amino-5-oxopentanoate. L-Glutamyl-tRNA(Glu) + NADPH + H+ <=> (S)-4-Amino-5-oxopentanoate + tRNA(Glu) + NADP+ (R04109, EC 1.2.1.70). Catalysed by glutamyl-tRNA reductase: EHF36_00705.
3) (S)-4-Amino-5-oxopentanoate <=> 5-Aminolevulinate. 5-Aminolevulinate <=> (S)-4-Amino-5-oxopentanoate (R02272, EC 5.4.3.8). Catalysed by glutamate-1-semialdehyde 2,1-aminomutase: hemL (EHF36_00865).
4) 5-Aminolevulinate <=> Porphobilinogen. 2 5-Aminolevulinate <=> Porphobilinogen + 2 H2O (R00036, EC 4.2.1.24). Catalysed by porphobilinogen synthase: hemB (EHF36_16195).
5) Porphobilinogen <=> Hydroxymethylbilane. 4 Porphobilinogen + H2O <=> Hydroxymethylbilane + 4 Ammonia (R00084, EC 2.5.1.61). Catalysed by hydroxymethylbilane synthase: EHF36_05505.
6) Hydroxymethylbilane <=> Uroporphyrinogen III. Hydroxymethylbilane <=> Uroporphyrinogen III + H2O (R03165, EC 4.2.1.75). Catalysed by uroporphyrinogen-III synthase: EHF36_05510.
7) Uroporphyrinogen III <=> Coproporphyrinogen III. Uroporphyrinogen III <=> Coproporphyrinogen III + 4 CO2 (R03197, EC 4.1.1.37). Catalysed by uroporphyrinogen decarboxylase: EHF36_01570.
8) Coproporphyrinogen III <=> Protoporphyrinogen IX. Coproporphyrinogen III + Oxygen <=> Protoporphyrinogen IX + 2 CO2 + 2 H2O (R03220, EC 1.3.3.3). Catalysed by coproporphyrinogen III oxidase: EHF36_04990.
9) Protoporphyrinogen IX <=> Protoporphyrin. Protoporphyrinogen IX + 3 Quinone <=> Protoporphyrin + 3 Hydroquinone (R09489, EC 1.3.5.3). Catalysed by menaquinone-dependent protoporphyrinogen oxidase: EHF36_14740.
10) Protoporphyrin <=> Heme. Protoporphyrin + Fe2+ <=> Heme + 2 H+ (R00310, EC 4.98.1.1). Catalysed by protoporphyrin/coproporphyrin ferrochelatase: EHF36_04770.

## Histidine biosynthesis, PRPP => histidine (module M00026, complete in this genome)
1) 5-Phospho-alpha-D-ribose 1-diphosphate <=> 1-(5-Phospho-D-ribosyl)-ATP. 1-(5-Phospho-D-ribosyl)-ATP + Diphosphate <=> ATP + 5-Phospho-alpha-D-ribose 1-diphosphate (R01071, EC 2.4.2.17). Catalysed by ATP phosphoribosyltransferase: EHF36_16750; ATP phosphoribosyltransferase regulatory subunit: EHF36_10565.
2) 1-(5-Phospho-D-ribosyl)-ATP <=> Phosphoribosyl-AMP. 1-(5-Phospho-D-ribosyl)-ATP + H2O <=> Phosphoribosyl-AMP + Diphosphate (R04035, EC 3.6.1.31). Catalysed by phosphoribosyl-ATP pyrophosphohydrolase: EHF36_16790.
3) Phosphoribosyl-AMP <=> 5-(5-Phospho-D-ribosylaminoformimino)-1-(5-phosphoribosyl)-imidazole-4-carboxamide. Phosphoribosyl-AMP + H2O <=> 5-(5-Phospho-D-ribosylaminoformimino)-1-(5-phosphoribosyl)-imidazole-4-carboxamide (R04037, EC 3.5.4.19). Catalysed by phosphoribosyl-AMP cyclohydrolase: hisI (EHF36_16785).
4) 5-(5-Phospho-D-ribosylaminoformimino)-1-(5-phosphoribosyl)-imidazole-4-carboxamide <=> N-(5'-Phospho-D-1'-ribulosylformimino)-5-amino-1-(5''-phospho-D-ribosyl)-4-imidazolecarboxamide (R04640, EC 5.3.1.16). Catalysed by phosphoribosylformimino-5-aminoimidazole carboxamide ribotide isomerase: hisA (EHF36_16775).
5) N-(5'-Phospho-D-1'-ribulosylformimino)-5-amino-1-(5''-phospho-D-ribosyl)-4-imidazolecarboxamide <=> D-erythro-1-(Imidazol-4-yl)glycerol 3-phosphate. N-(5'-Phospho-D-1'-ribulosylformimino)-5-amino-1-(5''-phospho-D-ribosyl)-4-imidazolecarboxamide + L-Glutamine <=> D-erythro-1-(Imidazol-4-yl)glycerol 3-phosphate + 1-(5'-Phosphoribosyl)-5-amino-4-imidazolecarboxamide + L-Glutamate (R04558, EC 4.3.2.10). Catalysed by imidazole glycerol-phosphate synthase subunit HisF: hisF (EHF36_16780); imidazole glycerol-phosphate synthase subunit HisH: hisH (EHF36_16770).
6) D-erythro-1-(Imidazol-4-yl)glycerol 3-phosphate <=> 3-(Imidazol-4-yl)-2-oxopropyl phosphate. D-erythro-1-(Imidazol-4-yl)glycerol 3-phosphate <=> 3-(Imidazol-4-yl)-2-oxopropyl phosphate + H2O (R03457, EC 4.2.1.19). Catalysed by imidazoleglycerol-phosphate dehydratase: hisB (EHF36_16765).
7) 3-(Imidazol-4-yl)-2-oxopropyl phosphate <=> L-Histidinol phosphate. L-Histidinol phosphate + 2-Oxoglutarate <=> 3-(Imidazol-4-yl)-2-oxopropyl phosphate + L-Glutamate (R03243, EC 2.6.1.9). Catalysed by histidinol-phosphate aminotransferase: EHF36_06850, EHF36_14820.
8) L-Histidinol phosphate <=> L-Histidinol. Reaction R03013. No gene is listed for this step.
9) L-Histidinol <=> L-Histidinal. L-Histidinol + NAD+ <=> L-Histidinal + NADH + H+ (R03012, EC 1.1.1.23). Catalysed by histidinol dehydrogenase: hisD (EHF36_16760).
10) L-Histidinal <=> L-Histidine. L-Histidinal + H2O + NAD+ <=> L-Histidine + NADH + H+ (R01163, EC 1.1.1.23). Catalysed by histidinol dehydrogenase: hisD.

## Siroheme biosynthesis, glutamyl-tRNA => siroheme (module M00846, complete in this genome)
1) L-Glutamyl-tRNA(Glu) <=> (S)-4-Amino-5-oxopentanoate. Reaction R04109 (EHF36_00705), as in step 2 of module M00121.
2) (S)-4-Amino-5-oxopentanoate <=> 5-Aminolevulinate. Reaction R02272 (hemL), as in step 3 of module M00121.
3) 5-Aminolevulinate <=> Porphobilinogen. Reaction R00036 (hemB), as in step 4 of module M00121.
4) Porphobilinogen <=> Hydroxymethylbilane. Reaction R00084 (EHF36_05505), as in step 5 of module M00121.
5) Hydroxymethylbilane <=> Uroporphyrinogen III. Reaction R03165 (EHF36_05510), as in step 6 of module M00121.
6) Uroporphyrinogen III <=> Precorrin 2. 2 S-Adenosyl-L-methionine + Uroporphyrinogen III <=> 2 S-Adenosyl-L-homocysteine + Precorrin 2 (R03194, EC 2.1.1.107). Catalysed by uroporphyrin-III C-methyltransferase / precorrin-2 dehydrogenase / sirohydrochlorin ferrochelatase: cobA (EHF36_14450); uroporphyrin-III C-methyltransferase: EHF36_05515.
7) Precorrin 2 <=> Sirohydrochlorin. Precorrin 2 + NAD+ <=> Sirohydrochlorin + NADH + H+ (R03947, EC 1.3.1.76). Catalysed by uroporphyrin-III C-methyltransferase / precorrin-2 dehydrogenase / sirohydrochlorin ferrochelatase: cobA.
8) Sirohydrochlorin <=> Siroheme. Siroheme + 2 H+ <=> Fe2+ + Sirohydrochlorin (R02864, EC 4.99.1.4). Catalysed by uroporphyrin-III C-methyltransferase / precorrin-2 dehydrogenase / sirohydrochlorin ferrochelatase: cobA.

## Tryptophan biosynthesis, chorismate => tryptophan (module M00023, complete in this genome)
1) Chorismate <=> Anthranilate. Chorismate + Ammonia <=> Anthranilate + Pyruvate + H2O (R00985, EC 4.1.3.27). Catalysed by anthranilate synthase component I: EHF36_15520; anthranilate synthase component II: EHF36_15530. Alternatively: Chorismate + L-Glutamine <=> Anthranilate + Pyruvate + L-Glutamate (R00986, EC 4.1.3.27). Catalysed by anthranilate synthase component I: EHF36_15520; anthranilate synthase component II: EHF36_15530.
2) Anthranilate <=> N-(5-Phospho-D-ribosyl)anthranilate. N-(5-Phospho-D-ribosyl)anthranilate + Diphosphate <=> Anthranilate + 5-Phospho-alpha-D-ribose 1-diphosphate (R01073, EC 2.4.2.18). Catalysed by anthranilate phosphoribosyltransferase: trpD (EHF36_15535).
3) N-(5-Phospho-D-ribosyl)anthranilate <=> 1-(2-Carboxyphenylamino)-1-deoxy-D-ribulose 5-phosphate (R03509, EC 5.3.1.24). Catalysed by phosphoribosylanthranilate isomerase: EHF36_05695.
4) 1-(2-Carboxyphenylamino)-1-deoxy-D-ribulose 5-phosphate <=> Indoleglycerol phosphate. 1-(2-Carboxyphenylamino)-1-deoxy-D-ribulose 5-phosphate <=> Indoleglycerol phosphate + CO2 + H2O (R03508, EC 4.1.1.48). Catalysed by indole-3-glycerol phosphate synthase: trpC (EHF36_15540).
5) Indoleglycerol phosphate <=> L-Tryptophan. L-Serine + Indoleglycerol phosphate <=> L-Tryptophan + D-Glyceraldehyde 3-phosphate + H2O (R02722, EC 4.2.1.20). Catalysed by tryptophan synthase alpha chain: EHF36_13890, EHF36_14845; tryptophan synthase beta chain: trpB (EHF36_03420), trpB (EHF36_12575), trpB (EHF36_13895).

## Glyoxylate cycle (module M00012, complete in this genome)
1) Acetyl-CoA + Oxaloacetate <=> Citrate. Citrate + CoA <=> Acetyl-CoA + H2O + Oxaloacetate (R00351, EC 2.3.3.1, 2.3.3.5). Catalysed by citrate synthase: EHF36_10695; 2-methylcitrate synthase: EHF36_13630.
2) Citrate <=> cis-Aconitate. Citrate <=> cis-Aconitate + H2O (R01325, EC 4.2.1.3). Catalysed by aconitate hydratase: acnA (EHF36_05895); aconitate hydratase 2 / 2-methylisocitrate dehydratase: acnB (EHF36_10750).
3) cis-Aconitate <=> Isocitrate. Isocitrate <=> cis-Aconitate + H2O (R01900, EC 4.2.1.3). Catalysed by aconitate hydratase: acnA; aconitate hydratase 2 / 2-methylisocitrate dehydratase: acnB.
4) Isocitrate <=> Glyoxylate. Isocitrate <=> Succinate + Glyoxylate (R00479, EC 4.1.3.1). Catalysed by isocitrate/methylisocitrate lyase: aceA (EHF36_11560).
5) Acetyl-CoA + Glyoxylate <=> (S)-Malate. (S)-Malate + CoA <=> Acetyl-CoA + H2O + Glyoxylate (R00472, EC 2.3.3.9). Catalysed by malate synthase: EHF36_13310.
6) (S)-Malate <=> Oxaloacetate. (S)-Malate + NAD+ <=> Oxaloacetate + NADH + H+ (R00342, EC 1.1.1.37). Catalysed by malate dehydrogenase: EHF36_10730.

## Threonine biosynthesis, aspartate => homoserine => threonine (module M00018, complete in this genome)
1) L-Aspartate <=> 4-Phospho-L-aspartate. ATP + L-Aspartate <=> ADP + 4-Phospho-L-aspartate (R00480, EC 2.7.2.4). Catalysed by aspartate kinase: EHF36_12035.
2) 4-Phospho-L-aspartate <=> L-Aspartate 4-semialdehyde. L-Aspartate 4-semialdehyde + Orthophosphate + NADP+ <=> 4-Phospho-L-aspartate + NADPH + H+ (R02291, EC 1.2.1.11). Catalysed by aspartate-semialdehyde dehydrogenase: asd (EHF36_05680).
3) L-Aspartate 4-semialdehyde <=> L-Homoserine. L-Homoserine + NAD+ <=> L-Aspartate 4-semialdehyde + NADH + H+ (R01773, EC 1.1.1.3). Catalysed by homoserine dehydrogenase: EHF36_11415. Alternatively: L-Homoserine + NADP+ <=> L-Aspartate 4-semialdehyde + NADPH + H+ (R01775, EC 1.1.1.3). Catalysed by homoserine dehydrogenase: EHF36_11415.
4) L-Homoserine <=> O-Phospho-L-homoserine. ATP + L-Homoserine <=> ADP + O-Phospho-L-homoserine (R01771, EC 2.7.1.39). Catalysed by homoserine kinase type II: EHF36_05630.
5) O-Phospho-L-homoserine <=> L-Threonine. O-Phospho-L-homoserine + H2O <=> L-Threonine + Orthophosphate (R01466, EC 4.2.3.1). Catalysed by threonine synthase: EHF36_11410.

## Pantothenate biosynthesis, valine/L-aspartate => pantothenate (module M00119, complete in this genome)
1) L-Valine <=> 3-Methyl-2-oxobutanoic acid. Reaction R01214 (EHF36_13100), as in step 5 of module M00019.
2) 3-Methyl-2-oxobutanoic acid <=> 2-Dehydropantoate. 5,10-Methylenetetrahydrofolate + 3-Methyl-2-oxobutanoic acid + H2O <=> Tetrahydrofolate + 2-Dehydropantoate (R01226, EC 2.1.2.11). Catalysed by 3-methyl-2-oxobutanoate hydroxymethyltransferase: panB (EHF36_01965), panB (EHF36_09850).
3) 2-Dehydropantoate <=> (R)-Pantoate. (R)-Pantoate + NADP+ <=> 2-Dehydropantoate + NADPH + H+ (R02472, EC 1.1.1.169). Catalysed by 2-dehydropantoate 2-reductase: EHF36_00195, EHF36_07145, EHF36_09680.
4) New starting compound: L-Aspartate <=> beta-Alanine. L-Aspartate <=> beta-Alanine + CO2 (R00489, EC 4.1.1.11, 4.1.1.15). Catalysed by aspartate 1-decarboxylase: EHF36_09845; glutamate decarboxylase: EHF36_17015.
5) (R)-Pantoate + beta-Alanine <=> Pantothenate. ATP + (R)-Pantoate + beta-Alanine <=> AMP + Diphosphate + Pantothenate (R02473, EC 6.3.2.1). Catalysed by pantoate--beta-alanine ligase: EHF36_09855.

## Leucine biosynthesis, 2-oxoisovalerate => 2-oxoisocaproate (module M00432, complete in this genome)
1) 3-Methyl-2-oxobutanoic acid + Acetyl-CoA <=> alpha-Isopropylmalate. alpha-Isopropylmalate + CoA <=> Acetyl-CoA + 3-Methyl-2-oxobutanoic acid + H2O (R01213, EC 2.3.3.13). Catalysed by 2-isopropylmalate synthase: leuA (EHF36_00535), leuA (EHF36_00655).
2) alpha-Isopropylmalate <=> (2R,3S)-3-Isopropylmalate. alpha-Isopropylmalate <=> 2-Isopropylmaleate + H2O (R03968, EC 4.2.1.33). Catalysed by 3-isopropylmalate/(R)-2-methylmalate dehydratase large subunit: leuC (EHF36_05665); 3-isopropylmalate/(R)-2-methylmalate dehydratase small subunit: leuD (EHF36_05670). Then: (2R,3S)-3-Isopropylmalate <=> 2-Isopropylmaleate + H2O (R04001, EC 4.2.1.33). Catalysed by 3-isopropylmalate/(R)-2-methylmalate dehydratase large subunit: leuC; 3-isopropylmalate/(R)-2-methylmalate dehydratase small subunit: leuD.
3) (2R,3S)-3-Isopropylmalate => 4-Methyl-2-oxopentanoate. (2R,3S)-3-Isopropylmalate + NAD+ <=> (2S)-2-Isopropyl-3-oxosuccinate + NADH + H+ (R04426, EC 1.1.1.85). Catalysed by 3-isopropylmalate dehydrogenase: leuB (EHF36_05675). Then: 4-Methyl-2-oxopentanoate + CO2 <=> (2S)-2-Isopropyl-3-oxosuccinate (R01652). Non-enzymatic.

## dTDP-L-Rha biosynthesis, Glc-1P => dTDP-L-Rha (module M00793, complete in this genome)
1) D-Glucose 1-phosphate <=> dTDP-glucose. dTTP + D-Glucose 1-phosphate <=> Diphosphate + dTDP-glucose (R02328, EC 2.7.7.24). Catalysed by glucose-1-phosphate thymidylyltransferase: rfbA (EHF36_06635).
2) dTDP-glucose <=> dTDP-4-oxo-6-deoxy-D-glucose. dTDP-glucose <=> dTDP-4-oxo-6-deoxy-D-glucose + H2O (R06513, EC 4.2.1.46). Catalysed by dTDP-glucose 4,6-dehydratase: rfbB (EHF36_06645).
3) dTDP-4-oxo-6-deoxy-D-glucose <=> dTDP-4-dehydro-beta-L-rhamnose (R06514, EC 5.1.3.13). Catalysed by dTDP-4-dehydrorhamnose 3,5-epimerase: rfbC (EHF36_06630).
4) dTDP-4-dehydro-beta-L-rhamnose <=> dTDP-L-rhamnose. dTDP-L-rhamnose + NADP+ <=> dTDP-4-dehydro-beta-L-rhamnose + NADPH + H+ (R02777, EC 1.1.1.133). Catalysed by dTDP-4-dehydrorhamnose reductase: rfbD (EHF36_06640).

## Phenylalanine biosynthesis, chorismate => phenylpyruvate => phenylalanine (module M00024, complete in this genome)
1) Chorismate <=> Prephenate (R01715, EC 5.4.99.5). Catalysed by chorismate mutase / prephenate dehydratase: pheA (EHF36_12645).
2) Prephenate <=> Phenylpyruvate. Prephenate <=> Phenylpyruvate + H2O + CO2 (R01373, EC 4.2.1.51, 4.2.1.91). Catalysed by cyclohexadienyl dehydratase: EHF36_17235; chorismate mutase / prephenate dehydratase: pheA.
3) Phenylpyruvate <=> L-Phenylalanine. L-Phenylalanine + 2-Oxoglutarate <=> Phenylpyruvate + L-Glutamate (R00694, EC 2.6.1.57, 2.6.1.9). Catalysed by histidinol-phosphate aminotransferase: EHF36_06850, EHF36_14820; aromatic-amino-acid transaminase: EHF36_08280, EHF36_09955.

## Riboflavin biosynthesis, plants and bacteria, GTP => riboflavin/FMN/FAD (module M00125, partly present)
1) GTP <=> 2,5-Diamino-6-(5-phospho-D-ribosylamino)pyrimidin-4(3H)-one. GTP + 4 H2O <=> Formate + 2,5-Diamino-6-(5-phospho-D-ribosylamino)pyrimidin-4(3H)-one + 2 Orthophosphate (R00425, EC 3.5.4.25). Catalysed by 3,4-dihydroxy 2-butanone 4-phosphate synthase / GTP cyclohydrolase II: ribB (EHF36_03475).
2) 2,5-Diamino-6-(5-phospho-D-ribosylamino)pyrimidin-4(3H)-one <=> 5-Amino-6-(5'-phosphoribosylamino)uracil. 2,5-Diamino-6-(5-phospho-D-ribosylamino)pyrimidin-4(3H)-one + H2O <=> 5-Amino-6-(5'-phosphoribosylamino)uracil + Ammonia (R03459, EC 3.5.4.26). Catalysed by diaminohydroxyphosphoribosylaminopyrimidine deaminase / 5-amino-6-(5-phosphoribosylamino)uracil reductase: ribD (EHF36_01060).
3) 5-Amino-6-(5'-phosphoribosylamino)uracil <=> 5-Amino-6-(5'-phospho-D-ribitylamino)uracil. 5-Amino-6-(5'-phospho-D-ribitylamino)uracil + NADP+ <=> 5-Amino-6-(5'-phosphoribosylamino)uracil + NADPH + H+ (R03458, EC 1.1.1.193). Catalysed by diaminohydroxyphosphoribosylaminopyrimidine deaminase / 5-amino-6-(5-phosphoribosylamino)uracil reductase: ribD.
4) 5-Amino-6-(5'-phospho-D-ribitylamino)uracil <=> 5-Amino-6-(1-D-ribitylamino)uracil. Reaction R07280. No gene is listed for this step.
5) New starting compound: D-Ribulose 5-phosphate <=> L-3,4-Dihydroxybutan-2-one 4-phosphate. D-Ribulose 5-phosphate <=> L-3,4-Dihydroxybutan-2-one 4-phosphate + Formate (R07281, EC 4.1.99.12). Catalysed by 3,4-dihydroxy 2-butanone 4-phosphate synthase / GTP cyclohydrolase II: ribB.
6) 5-Amino-6-(1-D-ribitylamino)uracil + L-3,4-Dihydroxybutan-2-one 4-phosphate <=> 6,7-Dimethyl-8-(D-ribityl)lumazine. 5-Amino-6-(1-D-ribitylamino)uracil + L-3,4-Dihydroxybutan-2-one 4-phosphate <=> 6,7-Dimethyl-8-(D-ribityl)lumazine + 2 H2O + Orthophosphate (R04457, EC 2.5.1.78). Catalysed by 6,7-dimethyl-8-ribityllumazine synthase: EHF36_03480, EHF36_10865.
7) 6,7-Dimethyl-8-(D-ribityl)lumazine <=> Riboflavin. 2 6,7-Dimethyl-8-(D-ribityl)lumazine <=> Riboflavin + 5-Amino-6-(1-D-ribitylamino)uracil (R00066, EC 2.5.1.9). Catalysed by riboflavin synthase: EHF36_01065.
8) Riboflavin <=> FMN. ATP + Riboflavin <=> ADP + FMN (R00549, EC 2.7.1.26). Catalysed by riboflavin kinase / FMN adenylyltransferase: EHF36_07625.
9) FMN <=> FAD. ATP + FMN <=> Diphosphate + FAD (R00161, EC 2.7.7.2). Catalysed by riboflavin kinase / FMN adenylyltransferase: EHF36_07625.

## Ubiquinone biosynthesis, prokaryotes, chorismate (+ polyprenyl-PP) => ubiquinol (module M00117, partly present)
1) Chorismate <=> 4-Hydroxybenzoate. 4-Hydroxybenzoate + Pyruvate <=> Chorismate (R01302, EC 4.1.3.40). Catalysed by chorismate lyase: EHF36_06135.
2) 4-Hydroxybenzoate + all-trans-Polyprenyl diphosphate <=> 4-Hydroxy-3-polyprenylbenzoate. all-trans-Polyprenyl diphosphate + 4-Hydroxybenzoate <=> 4-Hydroxy-3-polyprenylbenzoate + Diphosphate (R05000, EC 2.5.1.39). Catalysed by 4-hydroxybenzoate polyprenyltransferase: EHF36_08470.
3) 4-Hydroxy-3-polyprenylbenzoate <=> 2-Polyprenylphenol. 2-Polyprenylphenol + CO2 <=> 4-Hydroxy-3-polyprenylbenzoate (R04985, EC 4.1.1.98). Catalysed by 4-hydroxy-3-polyprenylbenzoate decarboxylase: EHF36_14415; flavin prenyltransferase: EHF36_00725.
4) 2-Polyprenylphenol <=> 2-Polyprenyl-6-hydroxyphenol. 2-Polyprenylphenol + NADPH + H+ + Oxygen <=> 2-Polyprenyl-6-hydroxyphenol + NADP+ + H2O (R08768, EC 1.14.13.240). Catalysed by 2-polyprenylphenol 6-hydroxylase: EHF36_15495.
5) 2-Polyprenyl-6-hydroxyphenol <=> 2-Polyprenyl-6-methoxyphenol. 2-Polyprenyl-6-hydroxyphenol + S-Adenosyl-L-methionine <=> 2-Polyprenyl-6-methoxyphenol + S-Adenosyl-L-homocysteine (R08769, EC 2.1.1.222). Catalysed by 2-polyprenyl-6-hydroxyphenyl methylase / 3-demethylubiquinone-9 3-methyltransferase: ubiG (EHF36_12665).
6) 2-Polyprenyl-6-methoxyphenol <=> 2-Methoxy-6-all-trans-polyprenyl-1,4-benzoquinol. 2-Polyprenyl-6-methoxyphenol + Oxygen <=> 2-Methoxy-6-all-trans-polyprenyl-1,4-benzoquinol + H2O (R12658, EC 1.14.13.-). Catalysed by 2-octaprenyl-6-methoxyphenol hydroxylase: EHF36_03645.
7) 2-Methoxy-6-all-trans-polyprenyl-1,4-benzoquinol <=> 5-Methoxy-2-methyl-3-(all-trans-polyprenyl)benzene-1,4-diol. S-Adenosyl-L-methionine + 2-Methoxy-6-all-trans-polyprenyl-1,4-benzoquinol <=> S-Adenosyl-L-homocysteine + 5-Methoxy-2-methyl-3-(all-trans-polyprenyl)benzene-1,4-diol (R09737, EC 2.1.1.201). Catalysed by demethylmenaquinone methyltransferase / 2-methoxy-6-polyprenyl-1,4-benzoquinol methylase: ubiE (EHF36_15340).
8) 5-Methoxy-2-methyl-3-(all-trans-polyprenyl)benzene-1,4-diol <=> 3-Demethylubiquinol. Reaction R12067. No gene is listed for this step.
9) 3-Demethylubiquinol <=> Ubiquinol. S-Adenosyl-L-methionine + 3-Demethylubiquinol <=> S-Adenosyl-L-homocysteine + Ubiquinol (R12657, EC 2.1.1.64). Catalysed by 2-polyprenyl-6-hydroxyphenyl methylase / 3-demethylubiquinone-9 3-methyltransferase: ubiG.

## C5 isoprenoid biosynthesis, non-mevalonate pathway (module M00096, partly present)
1) D-Glyceraldehyde 3-phosphate + Pyruvate <=> 1-Deoxy-D-xylulose 5-phosphate. Pyruvate + D-Glyceraldehyde 3-phosphate <=> 1-Deoxy-D-xylulose 5-phosphate + CO2 (R05636, EC 2.2.1.7). Catalysed by 1-deoxy-D-xylulose-5-phosphate synthase: EHF36_05465.
2) 1-Deoxy-D-xylulose 5-phosphate <=> 2-C-Methyl-D-erythritol 4-phosphate. 2-C-Methyl-D-erythritol 4-phosphate + NADP+ <=> 1-Deoxy-D-xylulose 5-phosphate + NADPH + H+ (R05688, EC 1.1.1.267). Catalysed by 1-deoxy-D-xylulose-5-phosphate reductoisomerase: EHF36_08595.
3) 2-C-Methyl-D-erythritol 4-phosphate <=> 4-(Cytidine 5'-diphospho)-2-C-methyl-D-erythritol. 2-C-Methyl-D-erythritol 4-phosphate + CTP <=> 4-(Cytidine 5'-diphospho)-2-C-methyl-D-erythritol + Diphosphate (R05633, EC 2.7.7.60). Catalysed by 2-C-methyl-D-erythritol 4-phosphate cytidylyltransferase: EHF36_14060.
4) 4-(Cytidine 5'-diphospho)-2-C-methyl-D-erythritol <=> 2-Phospho-4-(cytidine 5'-diphospho)-2-C-methyl-D-erythritol. 4-(Cytidine 5'-diphospho)-2-C-methyl-D-erythritol + ATP <=> 2-Phospho-4-(cytidine 5'-diphospho)-2-C-methyl-D-erythritol + ADP (R05634, EC 2.7.1.148). Catalysed by 4-diphosphocytidyl-2-C-methyl-D-erythritol kinase: EHF36_03135.
5) 2-Phospho-4-(cytidine 5'-diphospho)-2-C-methyl-D-erythritol <=> 2-C-Methyl-D-erythritol 2,4-cyclodiphosphate. 2-Phospho-4-(cytidine 5'-diphospho)-2-C-methyl-D-erythritol <=> 2-C-Methyl-D-erythritol 2,4-cyclodiphosphate + CMP (R05637, EC 4.6.1.12). Catalysed by 2-C-methyl-D-erythritol 2,4-cyclodiphosphate synthase: EHF36_14055.
6) 2-C-Methyl-D-erythritol 2,4-cyclodiphosphate <=> 1-Hydroxy-2-methyl-2-butenyl 4-diphosphate. 2-C-Methyl-D-erythritol 2,4-cyclodiphosphate + 2 Reduced ferredoxin <=> 1-Hydroxy-2-methyl-2-butenyl 4-diphosphate + H2O + 2 Oxidized ferredoxin (R08689, EC 1.17.7.1). Catalysed by (E)-4-hydroxy-3-methylbut-2-enyl-diphosphate synthase: EHF36_06825. Alternatively: 1-Hydroxy-2-methyl-2-butenyl 4-diphosphate + H2O + Oxidized flavodoxin <=> 2-C-Methyl-D-erythritol 2,4-cyclodiphosphate + Reduced flavodoxin (R10859, EC 1.17.7.3). Catalysed by (E)-4-hydroxy-3-methylbut-2-enyl-diphosphate synthase: EHF36_06825.
7) 1-Hydroxy-2-methyl-2-butenyl 4-diphosphate <=> Isopentenyl diphosphate. 1-Hydroxy-2-methyl-2-butenyl 4-diphosphate + 2 Reduced ferredoxin + 2 H+ <=> Isopentenyl diphosphate + 2 Oxidized ferredoxin + H2O (R05884, EC 1.17.7.4). Catalysed by 4-hydroxy-3-methylbut-2-en-1-yl diphosphate reductase: EHF36_06915.
8) Isopentenyl diphosphate <=> Dimethylallyl diphosphate. Reaction R01123. No gene is listed for this step.

## Lysine biosynthesis, DAP aminotransferase pathway, aspartate => lysine (module M00527, partly present)
1) L-Aspartate <=> 4-Phospho-L-aspartate. Reaction R00480 (EHF36_12035), as in step 1 of module M00018.
2) 4-Phospho-L-aspartate <=> L-Aspartate 4-semialdehyde. Reaction R02291 (asd), as in step 2 of module M00018.
3) L-Aspartate 4-semialdehyde <=> (2S,4S)-4-Hydroxy-2,3,4,5-tetrahydrodipicolinate. L-Aspartate 4-semialdehyde + Pyruvate <=> (2S,4S)-4-Hydroxy-2,3,4,5-tetrahydrodipicolinate + H2O (R10147, EC 4.3.3.7). Catalysed by 4-hydroxy-tetrahydrodipicolinate synthase: EHF36_13125, EHF36_13560.
4) (2S,4S)-4-Hydroxy-2,3,4,5-tetrahydrodipicolinate <=> 2,3,4,5-Tetrahydrodipicolinate. 2,3,4,5-Tetrahydrodipicolinate + NAD+ + H2O <=> (2S,4S)-4-Hydroxy-2,3,4,5-tetrahydrodipicolinate + NADH + H+ (R04198, EC 1.17.1.8). Catalysed by 4-hydroxy-tetrahydrodipicolinate reductase: EHF36_04745. Alternatively: 2,3,4,5-Tetrahydrodipicolinate + NADP+ + H2O <=> (2S,4S)-4-Hydroxy-2,3,4,5-tetrahydrodipicolinate + NADPH + H+ (R04199, EC 1.17.1.8). Catalysed by 4-hydroxy-tetrahydrodipicolinate reductase: EHF36_04745.
5) 2,3,4,5-Tetrahydrodipicolinate <=> LL-2,6-Diaminoheptanedioate. Reaction R07613. No gene is listed for this step.
6) LL-2,6-Diaminoheptanedioate <=> meso-2,6-Diaminoheptanedioate (R02735, EC 5.1.1.7). Catalysed by diaminopimelate epimerase: EHF36_15725.
7) meso-2,6-Diaminoheptanedioate <=> L-Lysine. meso-2,6-Diaminoheptanedioate <=> L-Lysine + CO2 (R00451, EC 4.1.1.20). Catalysed by diaminopimelate decarboxylase: lysA (EHF36_16160).

## Shikimate pathway, phosphoenolpyruvate + erythrose-4P => chorismate (module M00022, partly present)
1) Phosphoenolpyruvate + D-Erythrose 4-phosphate <=> 2-Dehydro-3-deoxy-D-arabino-heptonate 7-phosphate. Phosphoenolpyruvate + D-Erythrose 4-phosphate + H2O <=> 2-Dehydro-3-deoxy-D-arabino-heptonate 7-phosphate + Orthophosphate (R01826, EC 2.5.1.54). Catalysed by 3-deoxy-7-phosphoheptulonate synthase: EHF36_05060, EHF36_05755.
2) 2-Dehydro-3-deoxy-D-arabino-heptonate 7-phosphate <=> 3-Dehydroquinate. Reaction R03083. No gene is listed for this step.
3) 3-Dehydroquinate <=> 3-Dehydroshikimate. 3-Dehydroquinate <=> 3-Dehydroshikimate + H2O (R03084, EC 4.2.1.10). Catalysed by 3-dehydroquinate dehydratase II: aroQ (EHF36_17245).
4) 3-Dehydroshikimate <=> Shikimate. Shikimate + NADP+ <=> 3-Dehydroshikimate + NADPH + H+ (R02413, EC 1.1.1.25). Catalysed by shikimate dehydrogenase: EHF36_00930.
5) Shikimate <=> Shikimate 3-phosphate. ATP + Shikimate <=> ADP + Shikimate 3-phosphate (R02412, EC 2.7.1.71). Catalysed by shikimate kinase: EHF36_16145.
6) Shikimate 3-phosphate <=> 5-O-(1-Carboxyvinyl)-3-phosphoshikimate. Phosphoenolpyruvate + Shikimate 3-phosphate <=> Orthophosphate + 5-O-(1-Carboxyvinyl)-3-phosphoshikimate (R03460, EC 2.5.1.19). Catalysed by 3-phosphoshikimate 1-carboxyvinyltransferase: aroA (EHF36_12635).
7) 5-O-(1-Carboxyvinyl)-3-phosphoshikimate <=> Chorismate. 5-O-(1-Carboxyvinyl)-3-phosphoshikimate <=> Chorismate + Orthophosphate (R01714, EC 4.2.3.5). Catalysed by chorismate synthase: EHF36_05660.

## Ornithine-ammonia cycle (module M00978, partly present)
1) Ammonia <=> L-Glutamine. ATP + L-Glutamate + Ammonia <=> ADP + Orthophosphate + L-Glutamine (R00253, EC 6.3.1.2). Catalysed by glutamine synthetase: EHF36_02740.
2) L-Glutamine <=> Carbamoyl phosphate. 2 ATP + L-Glutamine + HCO3- + H2O <=> 2 ADP + Orthophosphate + L-Glutamate + Carbamoyl phosphate (R00575, EC 6.3.5.5). Catalysed by carbamoyl-phosphate synthase large subunit: EHF36_11705; carbamoyl-phosphate synthase small subunit: EHF36_11710.
3) Carbamoyl phosphate <=> L-Citrulline. Carbamoyl phosphate + L-Ornithine <=> Orthophosphate + L-Citrulline (R01398, EC 2.1.3.3). Catalysed by ornithine carbamoyltransferase: argF (EHF36_09150).
4) L-Citrulline <=> N-(L-Arginino)succinate. ATP + L-Citrulline + L-Aspartate <=> AMP + Diphosphate + N-(L-Arginino)succinate (R01954, EC 6.3.4.5). Catalysed by argininosuccinate synthase: EHF36_06240.
5) N-(L-Arginino)succinate <=> L-Arginine. N-(L-Arginino)succinate <=> Fumarate + L-Arginine (R01086, EC 4.3.2.1). Catalysed by argininosuccinate lyase: argH (EHF36_09040).
6) L-Arginine <=> CO2 + Ammonia. Reaction R13308. No gene is listed for this step.

## C10-C20 isoprenoid biosynthesis, bacteria (module M00364, partly present)
1) Dimethylallyl diphosphate + Isopentenyl diphosphate <=> Geranyl diphosphate. Dimethylallyl diphosphate + Isopentenyl diphosphate <=> Diphosphate + Geranyl diphosphate (R01658, EC 2.5.1.1). Catalysed by farnesyl diphosphate synthase: EHF36_05460.
2) Geranyl diphosphate + Isopentenyl diphosphate <=> trans,trans-Farnesyl diphosphate. Geranyl diphosphate + Isopentenyl diphosphate <=> Diphosphate + trans,trans-Farnesyl diphosphate (R02003, EC 2.5.1.10). Catalysed by farnesyl diphosphate synthase: EHF36_05460.
3) trans,trans-Farnesyl diphosphate + Isopentenyl diphosphate <=> Geranylgeranyl diphosphate. Reaction R02061. No gene is listed for this step.

## Further reactions
3-Oxo-OPC8-CoA <=> OPC6-CoA. OPC6-CoA + Acetyl-CoA <=> CoA + 3-Oxo-OPC8-CoA (R07891, EC 2.3.1.16). Catalysed by acetyl-CoA acyltransferase: EHF36_02300, EHF36_07015, EHF36_12110.
3-Oxo-OPC6-CoA <=> OPC4-CoA. OPC4-CoA + Acetyl-CoA <=> CoA + 3-Oxo-OPC6-CoA (R07895, EC 2.3.1.16). Catalysed by acetyl-CoA acyltransferase: EHF36_02300, EHF36_07015, EHF36_12110.
3-Oxo-OPC4-CoA <=> (+)-7-Isojasmonic acid CoA. (+)-7-Isojasmonic acid CoA + Acetyl-CoA <=> CoA + 3-Oxo-OPC4-CoA (R07899, EC 2.3.1.16). Catalysed by acetyl-CoA acyltransferase: EHF36_02300, EHF36_07015, EHF36_12110.
Geranylgeranyl diphosphate <=> Prephytoene diphosphate. 2 Geranylgeranyl diphosphate <=> Diphosphate + Prephytoene diphosphate (R02065, EC 2.5.1.32). Catalysed by 15-cis-phytoene synthase: hpnD (EHF36_11400).
Prephytoene diphosphate <=> 15-cis-Phytoene. Prephytoene diphosphate <=> Diphosphate + 15-cis-Phytoene (R04218, EC 2.5.1.32). Catalysed by 15-cis-phytoene synthase: hpnD.
Acetyl-CoA <=> Acetoacetyl-CoA. 2 Acetyl-CoA <=> CoA + Acetoacetyl-CoA (R00238, EC 2.3.1.16, 2.3.1.9). Catalysed by acetyl-CoA C-acetyltransferase: EHF36_02280, EHF36_03770, EHF36_07865, EHF36_09940; acetyl-CoA acyltransferase: EHF36_02300, EHF36_07015, EHF36_12110.
(S)-3-Hydroxy-3-methylglutaryl-CoA <=> (R)-Mevalonate. (R)-Mevalonate + CoA + 2 NAD+ <=> (S)-3-Hydroxy-3-methylglutaryl-CoA + 2 NADH + 2 H+ (R02081, EC 1.1.1.88). Catalysed by hydroxymethylglutaryl-CoA reductase: EHF36_05560.
trans-Anhydromevalonate 5-phosphate <=> Isopentenyl phosphate. trans-Anhydromevalonate 5-phosphate <=> Isopentenyl phosphate + CO2 (R12895, EC 4.1.1.126). Catalysed by flavin prenyltransferase: EHF36_00725.
2-Phosphoglycolate <=> Glycolate. 2-Phosphoglycolate + H2O <=> Glycolate + Orthophosphate (R01334, EC 3.1.3.18). Catalysed by phosphoglycolate phosphatase: EHF36_13865, EHF36_15515.
Hydrogen peroxide <=> Oxygen. 2 Hydrogen peroxide <=> Oxygen + 2 H2O (R00009, EC 1.11.1.6). Catalysed by catalase: EHF36_08910.
Glycine <=> L-Serine. 5,10-Methylenetetrahydrofolate + Glycine + H2O <=> Tetrahydrofolate + L-Serine (R00945, EC 2.1.2.1). Catalysed by glycine hydroxymethyltransferase: EHF36_01050, EHF36_14840.
Hydroxypyruvate <=> D-Glycerate. D-Glycerate + NAD+ <=> Hydroxypyruvate + NADH + H+ (R01388, EC 1.1.1.81). Catalysed by glyoxylate/hydroxypyruvate reductase: EHF36_16305.
Hydroxypyruvate <=> D-Glycerate. D-Glycerate + NADP+ <=> Hydroxypyruvate + NADPH + H+ (R01392, EC 1.1.1.79, 1.1.1.81). Catalysed by glyoxylate/hydroxypyruvate reductase: EHF36_16305.
Glycine <=> Ammonia. Glycine + Tetrahydrofolate + NAD+ <=> 5,10-Methylenetetrahydrofolate + Ammonia + CO2 + NADH + H+ (R01221, EC 1.4.1.27). Catalysed by dihydrolipoyl dehydrogenase: lpdA (EHF36_08795), EHF36_08860, lpdA (EHF36_11540); glycine cleavage system H protein: gcvH (EHF36_14585).
Demethylmenaquinol <=> Menaquinol. Demethylmenaquinol + S-Adenosyl-L-methionine <=> Menaquinol + S-Adenosyl-L-homocysteine (R09736, EC 2.1.1.163). Catalysed by demethylmenaquinone methyltransferase / 2-methoxy-6-polyprenyl-1,4-benzoquinol methylase: ubiE.
D-Mannose 6-phosphate <=> D-Mannose 1-phosphate (R01818, EC 5.4.2.8). Catalysed by phosphomannomutase / phosphoglucomutase: EHF36_03110.
Anthranilate <=> Anthraniloyl-CoA. ATP + Anthranilate + CoA <=> AMP + Diphosphate + Anthraniloyl-CoA (R00982, EC 6.2.1.32). Catalysed by 2-aminobenzoate-CoA ligase: EHF36_04840.
Anthraniloyl-CoA <=> 2-Methylquinolin-4-ol. Anthraniloyl-CoA + 2 Malonyl-CoA <=> 2-Methylquinolin-4-ol + 3 CO2 + 3 CoA (R12049, EC 2.3.1.-). Catalysed by acyl carrier protein: EHF36_13770.
Indoleglycerol phosphate <=> Indole. Indoleglycerol phosphate <=> Indole + D-Glyceraldehyde 3-phosphate (R02340, EC 4.2.1.20). Catalysed by tryptophan synthase alpha chain: EHF36_13890, EHF36_14845; tryptophan synthase beta chain: trpB.
L-Methionine <=> S-Adenosyl-L-methionine. Orthophosphate + Diphosphate + S-Adenosyl-L-methionine <=> ATP + L-Methionine + H2O (R00177, EC 2.5.1.6). Catalysed by S-adenosylmethionine synthetase: EHF36_15710.
L-Serine <=> O-Acetyl-L-serine. L-Serine + Acetyl-CoA <=> O-Acetyl-L-serine + CoA (R00586, EC 2.3.1.30). Catalysed by serine O-acetyltransferase: EHF36_08500.
Prephenate <=> L-Arogenate. Oxaloacetate + L-Arogenate <=> L-Aspartate + Prephenate (R01731, EC 2.6.1.57). Catalysed by aromatic-amino-acid transaminase: EHF36_08280, EHF36_09955.
